Purine synthesis in Escherichia coli 900105 10e
Subsystem of AGORA2 Escherichia coli 900105 10e, a genome-scale metabolic model of Escherichia coli 900105 10e, version 2.01. It holds 13 reactions and 14 genes.

reaction | equation | compartment | EC | gene rule | PMID
adenylsuccinate lyase | N6-(1,2-Dicarboxyethyl)-AMP <-> AMP + Fumarate | cytosol | 4.3.2.2 | (WP_000423729.1 or EC900105_RS11345) or (EC900105_RS11345 or WP_000423729.1) | -
adenylosuccinate lyase | (S)-2-[5-Amino-1-(5-phospho-D-ribosyl)imidazole-4-carboxamido]succinate <-> 5-Amino-1-(5-Phospho-D-ribosyl)imidazole-4-carboxamide + Fumarate | cytosol | 4.3.2.2 | (WP_000423729.1 or EC900105_RS11345) or (EC900105_RS11345 or WP_000423729.1) | -
Phosphoribosylaminoimidazolecarboxamide Formyltransferase | 10-Formyltetrahydrofolate + 5-Amino-1-(5-Phospho-D-ribosyl)imidazole-4-carboxamide <-> 5-Formamido-1-(5-phospho-D-ribosyl)imidazole-4-carboxamide + 5,6,7,8-Tetrahydrofolate | cytosol | 2.1.2.3 | 869695.4.1561_12.peg | -
IMP Cyclohydrolase | H2O + IMP <-> 5-Formamido-1-(5-phospho-D-ribosyl)imidazole-4-carboxamide | cytosol | 2.1.2.3, 3.5.4.10 | 869695.4.1561_12.peg | -
Glutamine Phosphoribosyldiphosphate Amidotransferase | L-glutamine + H2O + 5-Phospho-alpha-D-ribose 1-diphosphate -> L-glutamate + Diphosphate + 5-Phospho-beta-D-ribosylamine | cytosol | 2.4.2.14 | 869695.4.5679.peg | -
phosphoribosylglycinamide synthetase | ATP + Glycine + 5-Phospho-beta-D-ribosylamine -> ADP + N1-(5-Phospho-D-ribosyl)glycinamide + H+ + phosphate | cytosol | 6.3.4.13 | 869695.4.1562.peg | -
phosphoribosylglycinamide formyltransferase, irreversible | 10-Formyltetrahydrofolate + N1-(5-Phospho-D-ribosyl)glycinamide -> N2-Formyl-N1-(5-phospho-D-ribosyl)glycinamide + H+ + 5,6,7,8-Tetrahydrofolate | cytosol | 2.1.2.2 | 869695.4.3936_4.peg or 869695.4.5424_3.peg | -
Phosphoribosylformylglycinamidine Synthase | ATP + N2-Formyl-N1-(5-phospho-D-ribosyl)glycinamide + L-glutamine + H2O -> ADP + 2-(Formamido)-N1-(5-phospho-D-ribosyl)acetamidine + L-glutamate + H+ + phosphate | cytosol | 6.3.5.3 | 869695.4.5316_5_6.peg or 869695.4.5316_5_6.peg | -
phosphoribosylaminoimidazole synthase | ATP + 2-(Formamido)-N1-(5-phospho-D-ribosyl)acetamidine -> ADP + 5-amino-1-(5-phospho-D-ribosyl)imidazole + 2 H+ + phosphate | cytosol | 6.3.3.1 | 869695.4.5425_8.peg | -
Phosphoribosylaminoimidazole carboxylase | 5-amino-1-(5-phospho-D-ribosyl)imidazole + ATP + Bicarbonate -> 5-amino-1-(5-phospho-D-ribosyl)imidazole-4-carboxylate + ADP + H+ + phosphate | cytosol | 4.1.1.21 | 869695.4.5179_9.peg | -
phosphoribosylaminoimidazolesuccinocarboxamide synthase | 5-amino-1-(5-phospho-D-ribosyl)imidazole-4-carboxylate + L-aspartate + ATP -> (S)-2-[5-Amino-1-(5-phospho-D-ribosyl)imidazole-4-carboxamido]succinate + ADP + H+ + phosphate | cytosol | 6.3.2.6 | 869695.4.5452_10.peg | -
GAR transformylase-T | ATP + Formate + N1-(5-Phospho-D-ribosyl)glycinamide -> ADP + N2-Formyl-N1-(5-phospho-D-ribosyl)glycinamide + H+ + phosphate | cytosol | 2.1.2.- | EC900105_RS08260 or WP_000173494.1 | -
Insosine Kinase | ATP + Inosine -> ADP + H+ + IMP | cytosol | 2.7.1.73 | EC900105_RS03010 | -